One subsystem of CP032419 (sDiegoMart/coralme), a genome-scale metabolic model of an organism or community that the file does not name: 3 reactions and 4 genes.
The model file names no subsystems; reactions are grouped by the subsystem or pathway that their identifiers have in BiGG, VMH, KEGG or MetaCyc, so a group may be only a fragment of its pathway.

reaction | equation | compartment | EC | gene rule | PMID
ISC 2Fe 2S Synthesis | 2 Fe2+ + IscU scaffold protein + 2 IscS with bound sulfur + 2 Ferredoxin oxided form 2Fe 2S => 4 H+ + IscU with bound [2Fe-2S] cluster + 2 IscS sulfur acceptor protein + 2 Ferredoxin oxided form 2Fe 2S | cytosol | 2.8.1.7 | G_PA14_14800 and G_PA14_14750 and G_PA14_14730 and G_PA14_14740 | -
ISC 2Fe 2S Synthesis II | 2 Fe2+ + IscU with bound [2Fe-2S] cluster + 2 IscS with bound sulfur + 2 Ferredoxin oxided form 2Fe 2S => 4 H+ + 2 IscS sulfur acceptor protein + IscU with two bound [2Fe-2S] clusters + 2 Ferredoxin oxided form 2Fe 2S | cytosol | 2.8.1.7 | G_PA14_14800 and G_PA14_14750 and G_PA14_14730 and G_PA14_14740 | -
ISC 4Fe 4S Reduction | 4 H+ + IscU with two bound [2Fe-2S] clusters + 2 Ferredoxin oxided form 2Fe 2S => IscU with bound [4Fe-4S] cluster + 2 Ferredoxin oxided form 2Fe 2S | cytosol | - | G_PA14_14800 and G_PA14_14740 | -

Subsystem: Cofactor and Prosthetic Group Biosynthesis, FeS clusters metabolism